# Cardiolipin Biosynthesis CL(8:0/i-14:0/20:0/21:0) (SMP0497177)

Organism: Mus musculus
Category: Metabolite Pathway / Metabolic

## Description
Cardiolipin (CL) is an important component of the inner mitochondrial membrane where it constitutes about 20% of the total lipid composition. It is essential for the optimal function of numerous enzymes that are involved in mitochondrial energy metabolism (Wikipedia). Cardiolipin biosynthesis occurs mainly in the mitochondria, but there also exists an alternative synthesis route for CDP-diacylglycerol that takes place in the endoplasmic reticulum. This second route may supplement this pathway. All membrane-localized enzymes are coloured dark green in the image. First, dihydroxyacetone phosphate (or glycerone phosphate) from glycolysis is used by the cytosolic enzyme glycerol-3-phosphate dehydrogenase [NAD(+)] to synthesize sn-glycerol 3-phosphate. Second, the mitochondrial outer membrane enzyme glycerol-3-phosphate acyltransferase esterifies an acyl-group to the sn-1 position of sn-glycerol 3-phosphate to form 1-acyl-sn-glycerol 3-phosphate (lysophosphatidic acid or LPA). Third, the enzyme 1-acyl-sn-glycerol-3-phosphate acyltransferase converts LPA into phosphatidic acid (PA or 1,2-diacyl-sn-glycerol 3-phosphate) by esterifying an acyl-group to the sn-2 position of the glycerol backbone. PA is then transferred to the inner mitochondrial membrane to continue cardiolipin synthesis. Fourth, magnesium-dependent phosphatidate cytidylyltransferase catalyzes the conversion of PA into CDP-diacylglycerol. Fifth, CDP-diacylglycerol--glycerol-3-phosphate 3-phosphatidyltransferase synthesizes phosphatidylglycerophosphate (PGP). Sixth, phosphatidylglycerophosphatase and protein-tyrosine phosphatase dephosphorylates PGP to form phosphatidylglycerol (PG). Last, cardiolipin synthase catalyzes the synthesis of cardiolipin by transferring a phosphatidyl group from a second CDP-diacylglycerol to PG. It requires a divalent metal cation cofactor.

## Reactions among these elements
1. Dihydroxyacetone phosphate + NADH => Glycerol 3-phosphate + NAD; catalysed by Glycerol-3-phosphate dehydrogenase [NAD(+)], cytoplasmic (Gpd1)
2. Octanoyl-CoA + Glycerol 3-phosphate => Coenzyme A + LysoPA(8:0/0:0); catalysed by Glycerol-3-phosphate acyltransferase (Gpam)
3. LysoPA(8:0/0:0) + Isotetradecanoyl-CoA => Coenzyme A + PA(8:0/i-14:0); catalysed by 1-Acyl-sn-glycerol-3-phosphate acyltransferase epsilon

## Proteins
Glycerol-3-phosphate dehydrogenase [NAD(+)], cytoplasmic (Gpd1, P13707); Glycerol-3-phosphate dehydrogenase [NAD(+)], cytoplasmic (Gpd1, Q5DTS5); 1-Acyl-sn-glycerol-3-phosphate acyltransferase epsilon (Agpat5, Q9D1E8); 1-acyl-sn-glycerol-3-phosphate acyltransferase epsilon (Agpat5, Q8CGN6); Phosphatidate cytidylyltransferase 2 (Cds2, Q99L43); Phosphatidate cytidylyltransferase 2 (Cds2, Q6NSU1); CDP-diacylglycerol--glycerol-3-phosphate 3-phosphatidyltransferase, mitochondrial (Pgs1, Q8BHF7); CDP-diacylglycerol--glycerol-3-phosphate 3-phosphatidyltransferase, mitochondrial (Pgs1, Q8R4R7); Phosphatidylglycerophosphatase and protein-tyrosine phosphatase 1 (Ptpmt1, Q66GT5); Phosphatidylglycerophosphatase and protein-tyrosine phosphatase 1 (Ptpmt1, Q9D622); Glycerol-3-phosphate acyltransferase; Cardiolipin synthase

## Genes in the diagram
Gpam, Crls1

## Metabolites
Coenzyme A; Cytidine monophosphate; Cytidine triphosphate; Dihydroxyacetone phosphate; Glycerol 3-phosphate; Hydrogen Ion; Isotetradecanoyl-CoA; LysoPA(8:0/0:0); NAD; NADH; Octanoyl-CoA; PA(8:0/i-14:0); PG(16:0/16:0); Phosphate; Pyrophosphate; Water

## References
PMID 3027100, PMID 3755721, PMID 3015943, PMID 1721057, PMID 16682971, PMID 16141072